One subsystem of model (SysBioChalmers/EnzymeConstrained_humanModels), a genome-scale metabolic model of Homo sapiens: 38 reactions and 9 genes.

1. Acyl Coenzyme A Oxidase, EC 1.3.3.6
   hexacosenoyl-CoA + O2 => H2O2 + trans,cis-2,17-hexacosadienoyl-CoA  (peroxisome)
   Genes: ACOX3 or ACOX1

2. Enoyl Coenzyme A Hydratase, EC 4.2.1.17
   H2O + trans,cis-2,17-hexacosadienoyl-CoA => 3(S)-hydroxy-hexacosenoyl-CoA  (peroxisome)
   Genes: HADHA or EHHADH or ECI1 or ECI2

3. 3-Hydroxyacyl Coenzyme A Dehydrogenase, EC 1.1.1.35, 1.1.1.211
   3(S)-hydroxy-hexacosenoyl-CoA + NAD+ => 3-oxo-hexacosenoyl-CoA + H+ + NADH  (peroxisome)
   Genes: ACAA1 or EHHADH or HSD17B4

4. Acetyl Coenzyme A C-Acyltransferase, EC 2.3.1.16
   3-oxo-hexacosenoyl-CoA + CoA => (15Z)-tetracosenoyl-CoA + acetyl-CoA  (peroxisome)
   Genes: ACAA1 or MYO5B

5. Acyl Coenzyme A Oxidase, EC 1.3.3.6
   (15Z)-tetracosenoyl-CoA + O2 => H2O2 + trans,cis-2,15-tetracosadienoyl-CoA  (peroxisome)
   Genes: ACOX3 or ACOX1

6. Enoyl Coenzyme A Hydratase, EC 4.2.1.17
   H2O + trans,cis-2,15-tetracosadienoyl-CoA => 3(S)-hydroxy-cis-15-tetracosaenoyl-CoA  (peroxisome)
   Genes: HADHA or EHHADH or ECI1 or ECI2

7. 3-Hydroxyacyl Coenzyme A Dehydrogenase, EC 1.1.1.35, 1.1.1.211
   3(S)-hydroxy-cis-15-tetracosaenoyl-CoA + NAD+ => 3-oxo-cis-15-tetracosaenoyl-CoA + H+ + NADH  (peroxisome)
   Genes: ACAA1 or EHHADH or HSD17B4

8. Acetyl Coenzyme A C-Acyltransferase, EC 2.3.1.16
   3-oxo-cis-15-tetracosaenoyl-CoA + CoA => (13Z)-docosenoyl-CoA + acetyl-CoA  (peroxisome)
   Genes: ACAA1 or MYO5B

9. Acyl Coenzyme A Oxidase, EC 1.3.3.6
   (13Z)-docosenoyl-CoA + O2 => H2O2 + trans,cis-2,13-docosadienoyl-CoA  (peroxisome)
   Genes: ACOX3 or ACOX1

10. Enoyl Coenzyme A Hydratase, EC 4.2.1.17
   H2O + trans,cis-2,13-docosadienoyl-CoA => 3(S)-hydroxy-13-cis-docosenoyl-CoA  (peroxisome)
   Genes: HADHA or EHHADH or ECI1 or ECI2

11. 3-Hydroxyacyl Coenzyme A Dehydrogenase, EC 1.1.1.35, 1.1.1.211
   3(S)-hydroxy-13-cis-docosenoyl-CoA + NAD+ => 3-oxo-13cis-docosenoyl-CoA + H+ + NADH  (peroxisome)
   Genes: ACAA1 or EHHADH or HSD17B4

12. Acetyl Coenzyme A C-Acyltransferase, EC 2.3.1.16
   3-oxo-13cis-docosenoyl-CoA + CoA => (11Z)-eicosenoyl-CoA + acetyl-CoA  (peroxisome)
   Genes: ACAA1 or MYO5B

13. Acyl Coenzyme A Oxidase, EC 1.3.3.6
   (11Z)-eicosenoyl-CoA + O2 => H2O2 + trans,cis-2,11-eicosadienoyl-CoA  (peroxisome)
   Genes: ACOX3 or ACOX1

14. Enoyl Coenzyme A Hydratase, EC 4.2.1.17
   H2O + trans,cis-2,11-eicosadienoyl-CoA => 3(S)-hydroxy-11-cis-eicosenoyl-CoA  (peroxisome)
   Genes: HADHA or EHHADH or ECI1 or ECI2

15. 3-Hydroxyacyl Coenzyme A Dehydrogenase, EC 1.1.1.35, 1.1.1.211
   3(S)-hydroxy-11-cis-eicosenoyl-CoA + NAD+ => 3-oxo-11-cis-eicosenoyl-CoA + H+ + NADH  (peroxisome)
   Genes: ACAA1 or EHHADH or HSD17B4

16. Acetyl Coenzyme A C-Acyltransferase, EC 2.3.1.16
   3-oxo-11-cis-eicosenoyl-CoA + CoA => acetyl-CoA + oleoyl-CoA  (peroxisome)
   Genes: ACAA1 or MYO5B

17. Acyl Coenzyme A Oxidase, EC 1.3.3.6
   O2 + oleoyl-CoA => H2O2 + trans,cis-octadeca-2,9-dienoyl-CoA  (peroxisome)
   Genes: ACOX3 or ACOX1

18. Enoyl Coenzyme A Hydratase, EC 4.2.1.17
   H2O + trans,cis-octadeca-2,9-dienoyl-CoA => (S)-3-hydroxyoleyleoyl-CoA  (peroxisome)
   Genes: HADHA or EHHADH or ECI1 or ECI2

19. 3-Hydroxyacyl Coenzyme A Dehydrogenase, EC 1.1.1.35, 1.1.1.211
   (S)-3-hydroxyoleyleoyl-CoA + NAD+ => 3-oxooleoyl-CoA + H+ + NADH  (peroxisome)
   Genes: ACAA1 or EHHADH or HSD17B4

20. Acetyl Coenzyme A C-Acyltransferase, EC 2.3.1.16
   3-oxooleoyl-CoA + CoA => 7-hexadecenoyl-CoA + acetyl-CoA  (peroxisome)
   Genes: ACAA1 or MYO5B

21. Acyl Coenzyme A Oxidase, EC 1.3.3.6
   7-hexadecenoyl-CoA + O2 => H2O2 + trans,cis-hexadeca-2,7-dienoyl-CoA  (peroxisome)
   Genes: ACOX3 or ACOX1
   Evidence: PMID 1047780, 8973539, 11135616

22. Enoyl Coenzyme A Hydratase, EC 4.2.1.17
   H2O + trans,cis-hexadeca-2,7-dienoyl-CoA => (S)-3-hydroxy-7-hexadecenoyl-CoA  (peroxisome)
   Genes: HADHA or EHHADH or ECI1 or ECI2
   Evidence: PMID 9920399, 10407780, 9568246, 7923814

23. 3-Hydroxyacyl Coenzyme A Dehydrogenase, EC 1.1.1.35, 1.1.1.211
   (S)-3-hydroxy-7-hexadecenoyl-CoA + NAD+ => 3-oxo-7-hexadecenoyl-CoA + H+ + NADH  (peroxisome)
   Genes: ACAA1 or EHHADH or HSD17B4
   Evidence: PMID 7923814, 8319713, 11427448, 9920399

24. Acetyl Coenzyme A C-Acyltransferase, EC 2.3.1.16
   3-oxo-7-hexadecenoyl-CoA + CoA => 5-tetradecenoyl-CoA + acetyl-CoA  (peroxisome)
   Genes: ACAA1 or MYO5B
   Evidence: PMID 7923814, 9920399, 9568246

25. Acyl Coenzyme A Oxidase, EC 1.3.3.6
   5-tetradecenoyl-CoA + O2 => H2O2 + trans,cis-myristo-2,5-dienoyl-CoA  (peroxisome)
   Genes: ACOX3 or ACOX1
   Evidence: PMID 1047780, 8973539, 11135616

26. Enoyl Coenzyme A Hydratase, EC 4.2.1.17
   H2O + trans,cis-myristo-2,5-dienoyl-CoA => cis-(3S)-hydroxytetradec-5-enoyl-CoA  (peroxisome)
   Genes: HADHA or EHHADH or ECI1 or ECI2
   Evidence: PMID 9568246, 7923814, 9920399, 10407780

27. 3-Hydroxyacyl Coenzyme A Dehydrogenase, EC 1.1.1.35, 1.1.1.211
   cis-(3S)-hydroxytetradec-5-enoyl-CoA + NAD+ => 3-oxomyrist-5-enoyl-CoA + H+ + NADH  (peroxisome)
   Genes: ACAA1 or EHHADH or HSD17B4
   Evidence: PMID 8319713, 11427448, 9920399, 7923814

28. Acetyl Coenzyme A C-Acyltransferase, EC 2.3.1.16
   3-oxomyrist-5-enoyl-CoA + CoA => (3Z)-dodecenoyl-CoA + acetyl-CoA  (peroxisome)
   Genes: ACAA1 or MYO5B
   Evidence: PMID 9920399, 9568246, 7923814

29. HMR_3355, EC 5.3.3.8
   (2E)-dodecenoyl-CoA <=> (3Z)-dodecenoyl-CoA  (peroxisome)
   Genes: HADHA or EHHADH or ECI1 or ECI2
   Evidence: PMID 8486162

30. HMR_3364, EC 1.3.3.6
   O2 + palmitoleoyl-CoA => H2O2 + trans,cis-hexadeca-2,9-dienoyl-CoA  (peroxisome)
   Genes: ACOX3 or ACOX1
   Evidence: PMID 1047780, 8973539, 11135616

31. HMR_3365, EC 4.2.1.17
   H2O + trans,cis-hexadeca-2,9-dienoyl-CoA => (S)-3-hydroxypalmitoleoyl-CoA  (peroxisome)
   Genes: HADHA or EHHADH or ECI1 or ECI2
   Evidence: PMID 9920399, 10407780, 9568246, 7923814

32. HMR_3367, EC 1.1.1.35, 1.1.1.211
   (S)-3-hydroxypalmitoleoyl-CoA + NAD+ => 3-oxopalmitoleoyl-CoA + H+ + NADH  (peroxisome)
   Genes: ACAA1 or EHHADH or HSD17B4
   Evidence: PMID 7923814, 8319713, 11427448, 9920399

33. HMR_3368, EC 2.3.1.16
   3-oxopalmitoleoyl-CoA + CoA => (7Z)-tetradecenoyl-CoA + acetyl-CoA  (peroxisome)
   Genes: ACAA1 or MYO5B
   Evidence: PMID 7923814, 9920399, 9568246

34. HMR_3369, EC 1.3.3.6
   (7Z)-tetradecenoyl-CoA + O2 => H2O2 + trans,cis-myristo-2,7-dienoyl-CoA  (peroxisome)
   Genes: ACOX3 or ACOX1
   Evidence: PMID 1047780, 8973539, 11135616

35. HMR_3370, EC 4.2.1.17
   H2O + trans,cis-myristo-2,7-dienoyl-CoA => cis-(3S)-hydroxytetradec-7-enoyl-CoA  (peroxisome)
   Genes: HADHA or EHHADH or ECI1 or ECI2
   Evidence: PMID 9568246, 7923814, 9920399, 10407780

36. HMR_3372, EC 1.1.1.35, 1.1.1.211
   cis-(3S)-hydroxytetradec-7-enoyl-CoA + NAD+ => 3-oxomyrist-7-enoyl-CoA + H+ + NADH  (peroxisome)
   Genes: ACAA1 or EHHADH or HSD17B4
   Evidence: PMID 8319713, 11427448, 9920399, 7923814

37. HMR_3373, EC 2.3.1.16
   3-oxomyrist-7-enoyl-CoA + CoA => (5Z)-dodecenoyl-CoA + acetyl-CoA  (peroxisome)
   Genes: ACAA1 or MYO5B
   Evidence: PMID 9920399, 9568246, 7923814

38. HMR_3375, EC 5.3.3.8
   (2E)-dodecenoyl-CoA <=> (5Z)-dodecenoyl-CoA  (peroxisome)
   Genes: HADHA or EHHADH or ECI1 or ECI2

Genes: ACOX3, ACOX1, HADHA, EHHADH, ECI1, ECI2, ACAA1, HSD17B4, MYO5B

Subsystem: Beta oxidation of unsaturated fatty acids (n-9) (peroxisomal)